Cyanoamino acid metabolism in Rickettsia canadensis str. CA410
Subsystem of Path2Models BMID000000140360, a genome-scale metabolic model of Rickettsia canadensis str. CA410. It holds 6 reactions and 2 genes.
The model assigns no subsystems; reactions are grouped by the KEGG pathway of their KEGG reaction, so a group may be only a fragment of its pathway. Arrows are two-way because the pipeline did not curate directions.

1. 5,10-Methylenetetrahydrofolate:glycine hydroxymethyltransferase (MNXR2619_i), EC 2.1.2.1
   (6R)-5,10-methylenetetrahydrofolate + H2O + glycine <=> L-serine + (6S)-5,6,7,8-tetrahydrofolate  (intracellular)
   Genes: RCA_04415

2. RXN-5341.c (MNXR22682_i), EC 3.2.1.21
   H2O + linamarin <=> beta-D-glucose + 2-hydroxy-2-methylpropanenitrile  (intracellular)
   Genes: RCA_04325

3. RXN-9674.c (MNXR23958_i), EC 3.2.1.21
   beta-D-glucose + (2R)-2-hydroxy-2-methylbutanenitrile <=> lotaustralin + H2O  (intracellular)
   Genes: RCA_04325

4. RXN-9588.c (MNXR12066_i), EC 3.2.1.-, 3.2.1.21
   H2O + dhurrin <=> beta-D-glucose + (S)-4-hydroxymandelonitrile  (intracellular)
   Genes: RCA_04325

5. amygdalin beta-glucosidase (MNXR8496_i), EC 3.2.1.117, 3.2.1.21
   H2O + (R)-amygdalin <=> (R)-prunasin + D-glucopyranose  (intracellular)
   Genes: RCA_04325

6. (R)-Prunasin beta-D-glucohydrolase (MNXR8497_i), EC 3.2.1.118, 3.2.1.21
   H2O + (R)-prunasin <=> mandelonitrile + D-glucopyranose  (intracellular)
   Genes: RCA_04325

Genes: RCA_04415, RCA_04325